One subsystem of refData_noConstraints (opencobra/cobratoolbox), a genome-scale metabolic model of Homo sapiens: 16 reactions and 23 genes.

1. histidase, EC 4.3.1.3
   L-histidine => Ammonium + Urocanate  (cytosol)
   Genes: HAL
   Evidence: PMID 8530107

2. Urocanase, EC 4.2.1.49
   H2O + Urocanate => 4-Imidazolone-5-propanoate  (cytosol)
   Genes: UROC1

3. Imidazolonepropionase, EC 3.5.2, 3.5.2.7
   H2O + 4-Imidazolone-5-propanoate => H+ + N-Formimidoyl-L-glutamate  (cytosol)
   Genes: AMDHD1

4. Glutamate formimidoyltransferase, EC 2.1.2.5
   H+ + 5,6,7,8-Tetrahydrofolate + N-Formimidoyl-L-glutamate => L-glutamate(1-) + 5-Formiminotetrahydrofolate  (cytosol)
   Genes: (FTCD) or (FTCD)
   Evidence: PMID 12815595

5. RE3631
   Reduced glutathione + Urocanate <=> S-[2-carboxy-1-(1H-imidazol-4-yl)ethyl]glutathione  (cytosol)
   Evidence: PMID 11669511

6. histidine decarboxylase, EC 4.1.1.28
   H+ + L-histidine => CO2 + histamium  (cytosol)
   Genes: (DDC) or (HDC)
   Evidence: PMID 14466899

7. Histaminase, EC 1.4.3.6
   H2O + O2 + histamium => Hydrogen peroxide + Ammonium + imidazole-4-acetaldehyde  (cytosol)
   Genes: (AOC1) or (AOC2) or (AOC2)
   Evidence: PMID 10344773, 15035803, 8920635, 9653080

8. Imidazole acetaldeyde dehydrogenase, EC 1.2.1.3
   H2O + NAD+ + imidazole-4-acetaldehyde => 2 H+ + NADH + imidazol-4-ylacetate  (cytosol)
   Genes: (ALDH1A1) or (ALDH1A2) or (ALDH3A2) or (ALDH1A2) or (ALDH9A1) or (ALDH7A1) or (ALDH1A2)
   Evidence: PMID 2071588
   Note: SAB 2 H's on RHS are there to balance--not certain. enzymatic assay shows substrate used by aldehyde dehydrogenase in human liver

9. S-Adenosyl-L-methionine:histamine N-tele-methyltransferase, EC 2.1.1.8
   S-Adenosyl-L-methionine + histamium => H+ + S-Adenosyl-L-homocysteine + N(tele)-methylhistaminium  (cytosol)
   Genes: HNMT
   Evidence: PMID 7943261

10. N-Methylhistamine:oxygen oxidoreductase (deaminating), EC 1.4.3.4
   H2O + O2 + N(tele)-methylhistaminium => Hydrogen peroxide + Ammonium + 1-methylimidazole-4-acetaldehyde  (cytosol)
   Genes: (AOC1) or (AOC2) or (AOC3) or (AOC2)
   Evidence: PMID 12072962, 15035803, 8920635, 9653080

11. 3-Methylimidazole acetaldehyde:NAD+ oxidoreductase, EC 1.2.1.5
   H2O + NAD+ + 1-methylimidazole-4-acetaldehyde => 2 H+ + NADH + 3-Methylimidazoleacetic acid  (cytosol)
   Genes: (ALDH3A1) or (ALDH3B1) or (MAOB) or (ALDH3B2) or (ALDH1A3)
   Evidence: PMID 10344773
   Note: SAB added 2 h to balance--not certain

12. Imidazole acetaldeyde dehydrogenase (mito), EC 1.5.1.12
   H2O + NAD+ + imidazole-4-acetaldehyde => 2 H+ + NADH + imidazol-4-ylacetate  (mitochondrion)
   Genes: (ALDH1B1) or (ALDH4A1) or (ALDH2) or (ALDH4A1)
   Evidence: PMID 2071588
   Note: SAB 2 H's on RHS are there to balance--not certain. enzymatic assay shows substrate used by aldehyde dehydrogenase in human liver

13. RE2081, EC 2.3.1.88
   Acetyl-CoA + carnosine <=> H+ + CoA + acetylcarnosine  (cytosol)
   Evidence: PMID 1127438, 11390029, 9916263

14. RE3629
   Acetyl-CoA + S-[2-carboxy-1-(1 H-imidazol-4-yl)ethyl]-L-cysteine => H+ + CoA + N-acetyl-S-[2-carboxy-1-(1 H-imidazol-4-yl)ethyl]-L-cysteine  (cytosol)
   Evidence: PMID 11669511, 8898873

15. RE3630
   H2O + N-acetyl-S-[2-carboxy-1-(1 H-imidazol-4-yl)ethyl]-L-cysteine <=> acetate + S-[2-carboxy-1-(1 H-imidazol-4-yl)ethyl]-L-cysteine  (cytosol)
   Evidence: PMID 11669511, 8898873

16. RE3633
   H2O + S-[2-carboxy-1-(1 H-imidazol-4-yl)ethyl]-L-cysteine <=> Ammonium + S-[2-carboxy-1-(1H-imidazol-4-yl)ethyl]-3-thiolactate  (cytosol)
   Evidence: PMID 11669511

Subsystem: Histidine metabolism